One subsystem of Eubacterium ventriosum ATCC 27560 (cgj-tang/MAMBO_MCMC_run), a genome-scale metabolic model of Eubacterium ventriosum ATCC 27560: 5 reactions and 7 genes.
The model file names no subsystems; reactions are grouped by the subsystem or pathway that their identifiers have in BiGG, VMH, KEGG or MetaCyc, so a group may be only a fragment of its pathway.

1. S-adenosylhomocysteine nucleosidase reversible, EC 3.2.2.9
   S-Adenosyl-L-homocysteine + H2O ⇌ Adenine + S-Ribosyl-L-homocysteine  (cytosol)
   Genes: 0000000.0.peg.1216 or 0000000.0.peg.21

2. 5-MethyltetrahydrofolateL-homocysteine S-methyltransferase, EC 2.1.1.13
   5-Methyltetrahydrofolate + L-homocysteine ⇌ H+ + L-methionine + 5,6,7,8-Tetrahydrofolate  (cytosol)
   Genes: 411463.4.peg.1406

3. Serine acetyltransferase (EC 2.3.1.30)
   Acetyl-CoA + L-serine → O-Acetyl-L-serine + CoA  (cytosol)
   Genes: 411463.4.peg.937

4. cysteine synthase (Thiosulfate), EC 2.5.1.47
   O-Acetyl-L-serine + Reduced thioredoxin + thiosulfate(2-) ⇌ acetate + L-cysteine + H+ + Sulfite + Oxidized thioredoxin  (cytosol)
   Genes: 411463.4.peg.2332

5. L-serine ammonia-lyase Glycine, serine and threonine metabolism EC:4.3.1.17
   L-serine → Ammonium + pyruvate  (cytosol)
   Genes: 0000000.0.peg.177 and 0000000.0.peg.178

Genes: 0000000.0.peg.1216, 0000000.0.peg.21, 411463.4.peg.2332, 411463.4.peg.1406, 411463.4.peg.937, 0000000.0.peg.177, 0000000.0.peg.178

Subsystem: Methionine and cysteine metabolism